AGORA2 Streptococcus pneumoniae NP141: Ubiquinone and other terpenoid-quinone biosynthesis
Organism: Streptococcus pneumoniae NP141
21 reactions and 1 gene.

reaction | equation | compartment | EC | gene rule | PMID
2OMMBOX: oxidoreductase | 2-Octaprenyl-3-methyl-6-methoxy-1,4-benzoquinone + Nicotinamide adenine dinucleotide phosphate - reduced + O2 -> Water + Nicotinamide adenine dinucleotide phosphate + 2-Octaprenyl-3-methyl-5-hydroxy-6-methoxy-1,4-benzoquinone | cytosol | 1.14.13.- | - | -
DMQMT2: 3-demethylubiquinone-9 3-o-methyltransferase | S-Adenosyl-L-methionine + 2-Octaprenyl-3-methyl-5-hydroxy-6-methoxy-1,4-benzoquinone <-> S-Adenosyl-L-homocysteine + Ubiquinone-8 | cytosol | 2.1.1.64 | - | -
AMMQT7rev: S-adenosylmethione:2-demthylmenaquinone methyltransferase (menaquinone 7), reversed | S-Adenosyl-L-homocysteine + proton + Menaquinone 7 -> 2-Demethylmenaquinone 7 + S-Adenosyl-L-methionine | cytosol | 2.1.1.163 | - | -
DHNAOT7: 1,4-dihydroxy-2-naphthoate polyprenyltransferase | 2-Demethylmenaquinone 7 + Carbon dioxide + Nicotinamide adenine dinucleotide - reduced + Diphosphate -> 1,4-Dihydroxy-2-naphthoate + all-trans-Heptaprenyl diphosphate + Nicotinamide adenine dinucleotide | cytosol | 2.5.1.74 | - | -
DHNAOT4: 1,4-dihydroxy-2-naphthoate octaprenyltransferase | 1,4-Dihydroxy-2-naphthoate + proton + all-trans-Octaprenyl diphosphate -> 2-Demethylmenaquinol 8 + Carbon dioxide + Diphosphate | cytosol | 2.5.1.74 | - | -
AMMQT8r: S-adenosylmethione:2-demthylmenaquinone methyltransferase (menaquinone 8) | 2-Demethylmenaquinone 8 + S-Adenosyl-L-methionine <-> S-Adenosyl-L-homocysteine + proton + Menaquinone 8 | cytosol | - | 760883.3.1503.peg | -
DMQMT: 3-Dimethylubiquinonol 3-methyltransferase | 2-Octaprenyl-3-methyl-5-hydroxy-6-methoxy-1,4-benzoquinol + S-Adenosyl-L-methionine -> S-Adenosyl-L-homocysteine + proton + Ubiquinol-8 | cytosol | 2.1.1.64 | - | -
OHPHM: 2-octaprenyl-6-hydroxyphenol methylase | 2-Octaprenyl-6-hydroxyphenol + S-Adenosyl-L-methionine -> 2-Octaprenyl-6-methoxyphenol + S-Adenosyl-L-homocysteine + proton | cytosol | 2.1.1.222, 2.1.1.64 | - | -
2OMPHH: 2-octaprenyl-6-methoxyphenol hydroxylase | 2-Octaprenyl-6-methoxyphenol + O2 -> 2-Octaprenyl-6-methoxy-1,4-benzoquinone + Water | cytosol | 1.14.13.- | - | -
OMPHHX3: 2-octaprenyl-6-methoxyphenol hydroxylase (anaerobic) | 2-Octaprenyl-6-methoxyphenol + 2 ATP + 3 Water + Nicotinamide adenine dinucleotide -> 2-Octaprenyl-6-methoxy-1,4-benzoquinol + 2 ADP + 3 proton + Nicotinamide adenine dinucleotide - reduced + 2 hydrogenphosphate | cytosol | 1.14.13.- | - | -
OMBZLM: 2-Octaprenyl-6-methoxy-benzoquinol methylase | 2-Octaprenyl-6-methoxy-1,4-benzoquinol + S-Adenosyl-L-methionine -> 2-Octaprenyl-3-methyl-6-methoxy- 1,4-benzoquinol + S-Adenosyl-L-homocysteine + proton | cytosol | 2.1.1.201 | - | -
OMMBLHX3: 2-Octaprenyl-3-methyl-6-methoxy-1,4-benzoquinol hydroxylase (anaerobic) | 2-Octaprenyl-3-methyl-6-methoxy- 1,4-benzoquinol + 2 ATP + 3 Water + Nicotinamide adenine dinucleotide -> 2-Octaprenyl-3-methyl-5-hydroxy-6-methoxy-1,4-benzoquinol + 2 ADP + 3 proton + Nicotinamide adenine dinucleotide - reduced + 2 hydrogenphosphate | cytosol | 1.14.13.- | - | -
CHRPL: Chorismate pyruvate lyase | chorismate -> 4-hydroxybenzoate + Pyruvate | cytosol | 4.1.3.40 | - | -
HBZOPT: Hydroxybenzoate octaprenyltransferase | 4-hydroxybenzoate + all-trans-Octaprenyl diphosphate -> 3-Octaprenyl-4-hydroxybenzoate + Diphosphate | cytosol | 2.5.1.39 | - | -
OPHBDC: Octaprenyl-hydroxybenzoate decarboxylase | 3-Octaprenyl-4-hydroxybenzoate + proton -> 2-Octaprenylphenol + Carbon dioxide | cytosol | 4.1.1.- | - | -
OPHHX3: 2-Octaprenylphenol hydroxylase (anaerobic) | 2-Octaprenylphenol + 2 ATP + 3 Water + Nicotinamide adenine dinucleotide -> 2-Octaprenyl-6-hydroxyphenol + 2 ADP + 3 proton + Nicotinamide adenine dinucleotide - reduced + 2 hydrogenphosphate | cytosol | - | - | -
2S6HCC: 2 succinyl 6 hydroxy 2 4 cyclohexadiene 1 carboxylate synthase | 2-Oxoglutarate + proton + Isochorismate <-> 2-Succinyl-6-hydroxy-2,4-cyclohexadiene-1-carboxylate + Carbon dioxide + Pyruvate | cytosol | 4.2.99.20, 2.2.1.9 | - | -
SUCBZS: O-succinylbenzoate-CoA synthase | 2-Succinyl-6-hydroxy-2,4-cyclohexadiene-1-carboxylate -> Water + o-Succinylbenzoate | cytosol | 4.2.1.- | - | -
SUCBZL: o-succinylbenzoate-CoA ligase | ATP + Coenzyme A + o-Succinylbenzoate -> AMP + Diphosphate + O-Succinylbenzoyl-CoA | cytosol | 6.2.1.26 | - | -
NPHS: naphthoate synthase | O-Succinylbenzoyl-CoA -> Coenzyme A + 1,4-Dihydroxy-2-naphthoate | cytosol | 4.1.3.36 | - | -
ICHORS: isochorismate synthase | chorismate <-> Isochorismate | cytosol | 5.4.99.6 | - | -